A KEGG organism pathway
Organism: Alistipes onderdonkii subsp. vulgaris (Prokaryotes > Bacteria > Bacteroidota > Alistipes)
Genes are placed on KEGG's reference pathway by orthology. The organism may not use every step.

[Reaction sequence 1 (genes listed for only part of it)]
1) GTP => Formamidopyrimidine nucleoside triphosphate. GTP + H2O <=> Formamidopyrimidine nucleoside triphosphate (R00428, EC 3.5.4.16). Catalysed by GTP cyclohydrolase IA: folE (A3BBH6_12710).
2) Formamidopyrimidine nucleoside triphosphate => 2,5-Diaminopyrimidine nucleoside triphosphate. Formamidopyrimidine nucleoside triphosphate + H2O <=> 2,5-Diaminopyrimidine nucleoside triphosphate + Formate (R05046, EC 3.5.4.16). Catalysed by GTP cyclohydrolase IA: folE.
3) 2,5-Diaminopyrimidine nucleoside triphosphate <=> 2,5-Diamino-6-(5'-triphosphoryl-3',4'-trihydroxy-2'-oxopentyl)-amino-4-oxopyrimidine (R05048, EC 3.5.4.16). Catalysed by GTP cyclohydrolase IA: folE.
4) 2,5-Diamino-6-(5'-triphosphoryl-3',4'-trihydroxy-2'-oxopentyl)-amino-4-oxopyrimidine => 7,8-Dihydroneopterin 3'-triphosphate. 7,8-Dihydroneopterin 3'-triphosphate + H2O <=> 2,5-Diamino-6-(5'-triphosphoryl-3',4'-trihydroxy-2'-oxopentyl)-amino-4-oxopyrimidine (R04639, EC 3.5.4.16). Catalysed by GTP cyclohydrolase IA: folE.
5) 7,8-Dihydroneopterin 3'-triphosphate => Dihydroneopterin phosphate. Reaction R04638. No gene is listed for this step.
6) Dihydroneopterin phosphate => 7,8-Dihydroneopterin. Reaction R04621. No gene is listed for this step.
* Alternative to steps 5-6: 7,8-Dihydroneopterin 3'-triphosphate => 7,8-Dihydroneopterin. 7,8-Dihydroneopterin 3'-triphosphate + 3 H2O <=> 7,8-Dihydroneopterin + 3 Orthophosphate (R04620, EC 3.1.3.1). Catalysed by alkaline phosphatase: A3BBH6_01400, A3BBH6_20100.
7) 7,8-Dihydroneopterin => 6-(Hydroxymethyl)-7,8-dihydropterin. 7,8-Dihydroneopterin <=> Glycolaldehyde + 6-(Hydroxymethyl)-7,8-dihydropterin (R03504, EC 4.1.2.25). Catalysed by 7,8-dihydroneopterin aldolase/epimerase/oxygenase: folA (A3BBH6_16400).
8) 6-(Hydroxymethyl)-7,8-dihydropterin => 6-Hydroxymethyl-7,8-dihydropterin diphosphate. ATP + 6-(Hydroxymethyl)-7,8-dihydropterin <=> AMP + 6-Hydroxymethyl-7,8-dihydropterin diphosphate (R03503, EC 2.7.6.3). Catalysed by 2-amino-4-hydroxy-6-hydroxymethyldihydropteridine diphosphokinase: A3BBH6_13640.
9) From the product of step 7: 6-(Hydroxymethyl)-7,8-dihydropterin => Dihydropteroate. 6-(Hydroxymethyl)-7,8-dihydropterin + 4-Aminobenzoate <=> Dihydropteroate + H2O (R03066, EC 2.5.1.15). Catalysed by dihydropteroate synthase: A3BBH6_24180.
10) From the product of step 8: 6-Hydroxymethyl-7,8-dihydropterin diphosphate => Dihydropteroate. 6-Hydroxymethyl-7,8-dihydropterin diphosphate + 4-Aminobenzoate <=> Diphosphate + Dihydropteroate (R03067, EC 2.5.1.15). Catalysed by dihydropteroate synthase: A3BBH6_24180.
11) Dihydropteroate => Dihydrofolate. ATP + Dihydropteroate + L-Glutamate <=> ADP + Orthophosphate + Dihydrofolate (R02237, EC 6.3.2.12, 6.3.2.17). Catalysed by dihydrofolate synthase / folylpolyglutamate synthase: folC (A3BBH6_14410).
12) Dihydrofolate <=> Tetrahydrofolate. Tetrahydrofolate + NAD+ <=> Dihydrofolate + NADH + H+ (R00936, EC 1.5.1.3). Catalysed by dihydrofolate reductase: dfrA (A3BBH6_05120). Alternatively: Tetrahydrofolate + NADP+ <=> Dihydrofolate + NADPH + H+ (R00939, EC 1.5.1.3). Catalysed by dihydrofolate reductase: dfrA.

[Reaction sequence 2]
1) Chorismate => 3-[(1-Carboxyvinyl)oxy]benzoate. Chorismate <=> 3-[(1-Carboxyvinyl)oxy]benzoate + H2O (R10666, EC 4.2.1.151). Catalysed by chorismate dehydratase: mqnA (A3BBH6_13580).
2) 3-[(1-Carboxyvinyl)oxy]benzoate => 6-Amino-6-deoxyfutalosine. S-Adenosyl-L-methionine + 3-[(1-Carboxyvinyl)oxy]benzoate + H2O <=> 6-Amino-6-deoxyfutalosine + L-Methionine + HCO3- (R10667, EC 2.5.1.120). Catalysed by aminodeoxyfutalosine synthase: mqnC-2 (A3BBH6_14110).
3) 6-Amino-6-deoxyfutalosine => Futalosine. 6-Amino-6-deoxyfutalosine + H2O <=> Futalosine + Ammonia (R10695, EC 3.5.4.40). Catalysed by aminodeoxyfutalosine deaminase: A3BBH6_13710.
4) Futalosine => Dehypoxanthine futalosine. Futalosine + H2O <=> Dehypoxanthine futalosine + Hypoxanthine (R08587, EC 3.2.2.26). Catalysed by futalosine hydrolase: A3BBH6_14840.
5) Dehypoxanthine futalosine => Cyclic dehypoxanthine futalosine. Dehypoxanthine futalosine + S-Adenosyl-L-methionine <=> Cyclic dehypoxanthine futalosine + 5'-Deoxyadenosine + L-Methionine (R08588, EC 1.21.98.1). Catalysed by cyclic dehypoxanthinyl futalosine synthase: mqnC (A3BBH6_19930).
6) Cyclic dehypoxanthine futalosine => 1,4-Dihydroxy-6-naphthoate. Cyclic dehypoxanthine futalosine <=> 1,4-Dihydroxy-6-naphthoate + Glycerone (R08589, EC 4.1.99.29). Catalysed by 5,8-dihydroxy-2-naphthoate synthase: mqnD (A3BBH6_14820).

[Reaction sequence 3]
1) L-Aspartate => Iminoaspartate. L-Aspartate + Oxygen <=> Iminoaspartate + Hydrogen peroxide (R00481, EC 1.4.3.16). Catalysed by L-aspartate oxidase: A3BBH6_17810.
2) Iminoaspartate => Quinolinate. Quinolinate + 2 H2O + Orthophosphate <=> Iminoaspartate + Glycerone phosphate (R04292, EC 2.5.1.72). Catalysed by quinolinate synthase: nadA (A3BBH6_13030).
3) Quinolinate => Nicotinate D-ribonucleotide. Nicotinate D-ribonucleotide + Diphosphate + CO2 <=> Quinolinate + 5-Phospho-alpha-D-ribose 1-diphosphate (R03348, EC 2.4.2.19). Catalysed by nicotinate-nucleotide pyrophosphorylase (carboxylating): A3BBH6_03860.
4) Nicotinate D-ribonucleotide => Deamino-NAD+. ATP + Nicotinate D-ribonucleotide <=> Diphosphate + Deamino-NAD+ (R03005, EC 2.7.7.18). Catalysed by nicotinate-nucleotide adenylyltransferase: A3BBH6_28980.
5) Deamino-NAD+ => NAD+. ATP + Deamino-NAD+ + L-Glutamine + H2O <=> AMP + Diphosphate + NAD+ + L-Glutamate (R00257, EC 6.3.5.1). Catalysed by NAD+ synthase (glutamine-hydrolysing): nadE (A3BBH6_03750), A3BBH6_22380.

[Reaction sequence 4]
1) Pantothenate => D-4'-Phosphopantothenate. ATP + Pantothenate <=> ADP + D-4'-Phosphopantothenate (R03018, EC 2.7.1.33). Catalysed by type III pantothenate kinase: coaX (A3BBH6_03320).
2) D-4'-Phosphopantothenate => (R)-4'-Phosphopantothenoyl-L-cysteine. CTP + D-4'-Phosphopantothenate + L-Cysteine <=> CMP + Diphosphate + (R)-4'-Phosphopantothenoyl-L-cysteine (R04231, EC 6.3.2.5). Catalysed by phosphopantothenoylcysteine decarboxylase / phosphopantothenate---cysteine ligase: A3BBH6_18120.
3) (R)-4'-Phosphopantothenoyl-L-cysteine => Pantetheine 4'-phosphate. (R)-4'-Phosphopantothenoyl-L-cysteine <=> Pantetheine 4'-phosphate + CO2 (R03269, EC 4.1.1.36). Catalysed by phosphopantothenoylcysteine decarboxylase / phosphopantothenate---cysteine ligase: A3BBH6_18120.
4) Pantetheine 4'-phosphate => Dephospho-CoA. ATP + Pantetheine 4'-phosphate <=> Diphosphate + Dephospho-CoA (R03035, EC 2.7.7.3). Catalysed by pantetheine-phosphate adenylyltransferase: coaD (A3BBH6_19730).
5) Dephospho-CoA => CoA. ATP + Dephospho-CoA <=> ADP + CoA (R00130, EC 2.7.1.24). Catalysed by dephospho-CoA kinase: coaE (A3BBH6_24170).

[Reaction sequence 5]
1) Octanoyl-[acp] => [Lipoyl-carrier protein E2]-N6-octanoyl-L-lysine. Octanoyl-[acp] + Lipoyl-carrier protein E2 <=> [Lipoyl-carrier protein E2]-N6-octanoyl-L-lysine + Acyl-carrier protein (R12427, EC 2.3.1.181). Catalysed by lipoyl(octanoyl) transferase: A3BBH6_12640.
2) [Lipoyl-carrier protein E2]-N6-octanoyl-L-lysine => Enzyme N6-(dihydrolipoyl)lysine. [Lipoyl-carrier protein E2]-N6-octanoyl-L-lysine + [Fe-S] cluster scaffold protein carrying a [4Fe-4S]2+ cluster + 2 S-Adenosyl-L-methionine + 2 Reduced [2Fe-2S] ferredoxin + 8 H+ <=> Enzyme N6-(dihydrolipoyl)lysine + [Fe-S] cluster scaffold protein + 2 Hydrogen sulfide + 4 Fe2+ + 2 L-Methionine + 2 5'-Deoxyadenosine + 2 Oxidized [2Fe-2S] ferredoxin (R12423, EC 2.8.1.8). Catalysed by lipoyl synthase: lipA (A3BBH6_12630).
3) From the substrate of step 1: Octanoyl-[acp] => [Glycine cleavage system H]-N6-octanoyl-L-lysine. Octanoyl-[acp] + Glycine cleavage system H <=> [Glycine cleavage system H]-N6-octanoyl-L-lysine + Acyl-carrier protein (R12428, EC 2.3.1.181). Catalysed by lipoyl(octanoyl) transferase: A3BBH6_12640.
4) [Glycine cleavage system H]-N6-octanoyl-L-lysine => Dihydrolipoylprotein. [Glycine cleavage system H]-N6-octanoyl-L-lysine + [Fe-S] cluster scaffold protein carrying a [4Fe-4S]2+ cluster + 2 S-Adenosyl-L-methionine + 2 Reduced [2Fe-2S] ferredoxin + 8 H+ <=> Dihydrolipoylprotein + [Fe-S] cluster scaffold protein + 2 Hydrogen sulfide + 4 Fe2+ + 2 L-Methionine + 2 5'-Deoxyadenosine + 2 Oxidized [2Fe-2S] ferredoxin (R12424, EC 2.8.1.8). Catalysed by lipoyl synthase: lipA.

[Reaction sequence 6]
1) L-Glutamine => Carbamoyl phosphate. 2 ATP + L-Glutamine + HCO3- + H2O <=> 2 ADP + Orthophosphate + L-Glutamate + Carbamoyl phosphate (R00575, EC 6.3.5.5). Catalysed by carbamoyl-phosphate synthase large subunit: pyrAB (A3BBH6_04210); carbamoyl-phosphate synthase small subunit: carA (A3BBH6_04220).
2) Carbamoyl phosphate => N-Carbamoyl-L-aspartate. Carbamoyl phosphate + L-Aspartate <=> Orthophosphate + N-Carbamoyl-L-aspartate (R01397, EC 2.1.3.2). Catalysed by aspartate carbamoyltransferase catalytic subunit: pyrB (A3BBH6_04140).
3) N-Carbamoyl-L-aspartate => (S)-Dihydroorotate. (S)-Dihydroorotate + H2O <=> N-Carbamoyl-L-aspartate (R01993, EC 3.5.2.3). Catalysed by dihydroorotase: pyrC (A3BBH6_04230).
4) (S)-Dihydroorotate => Orotate. (S)-Dihydroorotate + Fumarate <=> Orotate + Succinate (R01867, EC 1.3.98.1). Catalysed by dihydroorotate dehydrogenase (fumarate): A3BBH6_07330. Alternatively: (S)-Dihydroorotate + Quinone <=> Orotate + Hydroquinone (R01868, EC 1.3.5.2). Catalysed by dihydroorotate dehydrogenase: pyrD (A3BBH6_07080). Alternatively: (S)-Dihydroorotate + NAD+ <=> Orotate + H+ + NADH (R01869, EC 1.3.1.14). Catalysed by dihydroorotate dehydrogenase electron transfer subunit: pyrK (A3BBH6_04200); dihydroorotate dehydrogenase (NAD+) catalytic subunit: pyrDB (A3BBH6_04190).
5) Orotate + 5-Phospho-alpha-D-ribose 1-diphosphate => Orotidine 5'-phosphate. Orotidine 5'-phosphate + Diphosphate <=> Orotate + 5-Phospho-alpha-D-ribose 1-diphosphate (R01870, EC 2.4.2.10). Catalysed by orotate phosphoribosyltransferase: pyrE (A3BBH6_04150).
6) Orotidine 5'-phosphate => UMP. Orotidine 5'-phosphate <=> UMP + CO2 (R00965, EC 4.1.1.23). Catalysed by orotidine-5'-phosphate decarboxylase: pyrF (A3BBH6_04180).

[Reaction sequence 7 (genes listed for only part of it)]
1) Malonyl-[acyl-carrier protein] => Malonyl-[acp] methyl ester. Reaction R09543. No gene is listed for this step.
2) Malonyl-[acp] methyl ester => 3-Ketoglutaryl-[acp] methyl ester. Malonyl-[acp] methyl ester + Malonyl-[acyl-carrier protein] <=> 3-Ketoglutaryl-[acp] methyl ester + CO2 + Acyl-carrier protein (R10115, EC 2.3.1.179, 2.3.1.41). Catalysed by 3-oxoacyl-[acyl-carrier-protein] synthase I: fabB (A3BBH6_11990), A3BBH6_12050, A3BBH6_12060; 3-oxoacyl-[acyl-carrier-protein] synthase II: fabF (A3BBH6_21830).
3) 3-Ketoglutaryl-[acp] methyl ester => 3-Hydroxyglutaryl-[acp] methyl ester. 3-Ketoglutaryl-[acp] methyl ester + NADPH + H+ <=> 3-Hydroxyglutaryl-[acp] methyl ester + NADP+ (R10116, EC 1.1.1.100). Catalysed by 3-oxoacyl-[acyl-carrier protein] reductase: A3BBH6_11980, A3BBH6_27280.
4) 3-Hydroxyglutaryl-[acp] methyl ester => Enoylglutaryl-[acp] methyl ester. 3-Hydroxyglutaryl-[acp] methyl ester <=> Enoylglutaryl-[acp] methyl ester + H2O (R10117, EC 4.2.1.59). Catalysed by 3-hydroxyacyl-[acyl-carrier-protein] dehydratase: A3BBH6_12100.
5) Enoylglutaryl-[acp] methyl ester => Glutaryl-[acp] methyl ester. Enoylglutaryl-[acp] methyl ester + NADPH + H+ <=> Glutaryl-[acp] methyl ester + NADP+ (R10118, EC 1.3.1.10). Catalysed by enoyl-[acyl-carrier protein] reductase I: A3BBH6_05270.
6) Glutaryl-[acp] methyl ester => 3-Ketopimeloyl-[acp] methyl ester. Glutaryl-[acp] methyl ester + Malonyl-[acyl-carrier protein] <=> 3-Ketopimeloyl-[acp] methyl ester + CO2 + Acyl-carrier protein (R10119, EC 2.3.1.179, 2.3.1.41). Catalysed by 3-oxoacyl-[acyl-carrier-protein] synthase I: fabB, A3BBH6_12050, A3BBH6_12060; 3-oxoacyl-[acyl-carrier-protein] synthase II: fabF.
7) 3-Ketopimeloyl-[acp] methyl ester => 3-Hydroxypimeloyl-[acp] methyl ester. 3-Ketopimeloyl-[acp] methyl ester + NADPH + H+ <=> 3-Hydroxypimeloyl-[acp] methyl ester + NADP+ (R10120, EC 1.1.1.100). Catalysed by 3-oxoacyl-[acyl-carrier protein] reductase: A3BBH6_11980, A3BBH6_27280.
8) 3-Hydroxypimeloyl-[acp] methyl ester => Enoylpimeloyl-[acp] methyl ester. 3-Hydroxypimeloyl-[acp] methyl ester <=> Enoylpimeloyl-[acp] methyl ester + H2O (R10121, EC 4.2.1.59). Catalysed by 3-hydroxyacyl-[acyl-carrier-protein] dehydratase: A3BBH6_12100.
9) Enoylpimeloyl-[acp] methyl ester => Pimeloyl-[acyl-carrier protein] methyl ester. Enoylpimeloyl-[acp] methyl ester + NADPH + H+ <=> Pimeloyl-[acyl-carrier protein] methyl ester + NADP+ (R10122, EC 1.3.1.10). Catalysed by enoyl-[acyl-carrier protein] reductase I: A3BBH6_05270.
10) Pimeloyl-[acyl-carrier protein] methyl ester => Pimeloyl-[acyl-carrier protein]. Reaction R09725. No gene is listed for this step.

[Reaction sequence 8 (genes listed for only part of it)]
1) GTP => 2,5-Diamino-6-(5-phospho-D-ribosylamino)pyrimidin-4(3H)-one. GTP + 4 H2O <=> Formate + 2,5-Diamino-6-(5-phospho-D-ribosylamino)pyrimidin-4(3H)-one + 2 Orthophosphate (R00425, EC 3.5.4.25). Catalysed by 3,4-dihydroxy 2-butanone 4-phosphate synthase / GTP cyclohydrolase II: ribBA (A3BBH6_28810).
2) 2,5-Diamino-6-(5-phospho-D-ribosylamino)pyrimidin-4(3H)-one => 5-Amino-6-(5'-phosphoribosylamino)uracil. Reaction R03459. No gene is listed for this step.
3) 5-Amino-6-(5'-phosphoribosylamino)uracil => 5-Amino-6-(5'-phospho-D-ribitylamino)uracil. Reaction R03458. No gene is listed for this step.
4) 5-Amino-6-(5'-phospho-D-ribitylamino)uracil => 5-Amino-6-(1-D-ribitylamino)uracil. Reaction R07280. No gene is listed for this step.
5) New starting compound: D-Ribulose 5-phosphate => L-3,4-Dihydroxybutan-2-one 4-phosphate. D-Ribulose 5-phosphate <=> L-3,4-Dihydroxybutan-2-one 4-phosphate + Formate (R07281, EC 4.1.99.12). Catalysed by 3,4-dihydroxy 2-butanone 4-phosphate synthase / GTP cyclohydrolase II: ribBA.
6) 5-Amino-6-(1-D-ribitylamino)uracil + L-3,4-Dihydroxybutan-2-one 4-phosphate => 6,7-Dimethyl-8-(D-ribityl)lumazine. 5-Amino-6-(1-D-ribitylamino)uracil + L-3,4-Dihydroxybutan-2-one 4-phosphate <=> 6,7-Dimethyl-8-(D-ribityl)lumazine + 2 H2O + Orthophosphate (R04457, EC 2.5.1.78). Catalysed by 6,7-dimethyl-8-ribityllumazine synthase: ribH (A3BBH6_16320).
7) 6,7-Dimethyl-8-(D-ribityl)lumazine => Riboflavin. 2 6,7-Dimethyl-8-(D-ribityl)lumazine <=> Riboflavin + 5-Amino-6-(1-D-ribitylamino)uracil (R00066, EC 2.5.1.9). Catalysed by riboflavin synthase: A3BBH6_02460.
8) Riboflavin => FMN. ATP + Riboflavin <=> ADP + FMN (R00549, EC 2.7.1.26). Catalysed by riboflavin kinase / FMN adenylyltransferase: A3BBH6_27650.
9) FMN => FAD. ATP + FMN <=> Diphosphate + FAD (R00161, EC 2.7.7.2). Catalysed by riboflavin kinase / FMN adenylyltransferase: A3BBH6_27650.

[Reaction sequence 9 (genes listed for only part of it)]
1) L-Valine <=> 3-Methyl-2-oxobutanoic acid. L-Valine + 2-Oxoglutarate <=> 3-Methyl-2-oxobutanoic acid + L-Glutamate (R01214, EC 2.6.1.42). Catalysed by branched-chain amino acid aminotransferase: A3BBH6_13060.
2) 3-Methyl-2-oxobutanoic acid => 2-Dehydropantoate. 5,10-Methylenetetrahydrofolate + 3-Methyl-2-oxobutanoic acid + H2O <=> Tetrahydrofolate + 2-Dehydropantoate (R01226, EC 2.1.2.11). Catalysed by 3-methyl-2-oxobutanoate hydroxymethyltransferase: panB (A3BBH6_01270).
3) 2-Dehydropantoate => (R)-Pantoate. Reaction R02472. No gene is listed for this step.
4) New starting compound: L-Aspartate => beta-Alanine. L-Aspartate <=> beta-Alanine + CO2 (R00489, EC 4.1.1.11). Catalysed by aspartate 1-decarboxylase: panD (A3BBH6_02870).
5) (R)-Pantoate + beta-Alanine => Pantothenate. ATP + (R)-Pantoate + beta-Alanine <=> AMP + Diphosphate + Pantothenate (R02473, EC 6.3.2.1). Catalysed by pantoate--beta-alanine ligase: panC (A3BBH6_02860).

[Reaction sequence 10 (genes listed for only part of it)]
1) IMP => N6-(1,2-Dicarboxyethyl)-AMP. GTP + IMP + L-Aspartate <=> GDP + Orthophosphate + N6-(1,2-Dicarboxyethyl)-AMP (R01135, EC 6.3.4.4). Catalysed by adenylosuccinate synthase: purA (A3BBH6_24890).
2) N6-(1,2-Dicarboxyethyl)-AMP => AMP. N6-(1,2-Dicarboxyethyl)-AMP <=> Fumarate + AMP (R01083, EC 4.3.2.2). Catalysed by adenylosuccinate lyase: A3BBH6_18920.
3) AMP => ADP. ATP + AMP <=> 2 ADP (R00127, EC 2.7.4.3). Catalysed by adenylate kinase: adk (A3BBH6_17680).
4) ADP => ATP. Reaction R00331. No gene is listed for this step.

[Reaction sequence 11 (genes listed for only part of it)]
1) UMP <=> UDP. ATP + UMP <=> ADP + UDP (R00158, EC 2.7.4.22). Catalysed by uridylate kinase: pyrH (A3BBH6_15320).
2) UDP <=> UTP. Reaction R00156. No gene is listed for this step.
3) UTP => CTP. ATP + UTP + Ammonia <=> ADP + Orthophosphate + CTP (R00571, EC 6.3.4.2). Catalysed by CTP synthase: pyrG (A3BBH6_22720). Alternatively: ATP + UTP + L-Glutamine + H2O <=> ADP + Orthophosphate + CTP + L-Glutamate (R00573, EC 6.3.4.2). Catalysed by CTP synthase: pyrG.
4) CTP <=> CDP. Reaction R00570. No gene is listed for this step.

[Reaction sequence 12 (genes listed for only part of it)]
1) Tetrahydrofolate => 5,10-Methylenetetrahydrofolate. 5,10-Methylenetetrahydrofolate + Glycine + H2O <=> Tetrahydrofolate + L-Serine (R00945, EC 2.1.2.1). Catalysed by glycine hydroxymethyltransferase: glyA (A3BBH6_27290).
2) 5,10-Methylenetetrahydrofolate <=> 5,10-Methenyltetrahydrofolate. 5,10-Methylenetetrahydrofolate + NADP+ <=> 5,10-Methenyltetrahydrofolate + NADPH (R01220, EC 1.5.1.5). Catalysed by methylenetetrahydrofolate dehydrogenase (NADP+) / methenyltetrahydrofolate cyclohydrolase: folD (A3BBH6_03900).
3) 5,10-Methenyltetrahydrofolate <=> 10-Formyltetrahydrofolate. 5,10-Methenyltetrahydrofolate + H2O <=> 10-Formyltetrahydrofolate + H+ (R01655, EC 3.5.4.9). Catalysed by methylenetetrahydrofolate dehydrogenase (NADP+) / methenyltetrahydrofolate cyclohydrolase: folD.
4) 10-Formyltetrahydrofolate => Tetrahydrofolate. Reaction R00943. No gene is listed for this step.

[Further reactions]
* L-Glutamate => L-Glutamyl-tRNA(Glu). tRNA(Glu) + L-Glutamate + ATP <=> L-Glutamyl-tRNA(Glu) + Diphosphate + AMP (R05578, EC 6.1.1.17). Catalysed by glutamyl-tRNA synthetase: gltX (A3BBH6_01470).
* Hydroxymethylbilane => Uroporphyrinogen III. Hydroxymethylbilane <=> Uroporphyrinogen III + H2O (R03165, EC 4.2.1.75). Catalysed by uroporphyrinogen-III synthase: A3BBH6_14310.
* Thiamin monophosphate => Thiamin diphosphate. ATP + Thiamin monophosphate <=> ADP + Thiamin diphosphate (R00617, EC 2.7.4.16). Catalysed by thiamine-monophosphate kinase: thiL_1 (A3BBH6_17690), thiL_2 (A3BBH6_22590).
* 1,4-Dihydroxy-2-naphthoate + all-trans-Polyprenyl diphosphate => Demethylmenaquinol. all-trans-Polyprenyl diphosphate + 1,4-Dihydroxy-2-naphthoate <=> Demethylmenaquinol + Diphosphate + CO2 (R10757, EC 2.5.1.74). Catalysed by 1,4-dihydroxy-2-naphthoate polyprenyltransferase: menA (A3BBH6_20080).
* Demethylmenaquinol => Menaquinol. Demethylmenaquinol + S-Adenosyl-L-methionine <=> Menaquinol + S-Adenosyl-L-homocysteine (R09736, EC 2.1.1.163). Catalysed by demethylmenaquinone methyltransferase / 2-methoxy-6-polyprenyl-1,4-benzoquinol methylase: menG (A3BBH6_09330).
* 4-Hydroxybenzoate + all-trans-Polyprenyl diphosphate => 4-Hydroxy-3-polyprenylbenzoate. all-trans-Polyprenyl diphosphate + 4-Hydroxybenzoate <=> 4-Hydroxy-3-polyprenylbenzoate + Diphosphate (R05000, EC 2.5.1.39). Catalysed by 4-hydroxybenzoate polyprenyltransferase: A3BBH6_28080.
* 4-Hydroxy-3-polyprenylbenzoate => 2-Polyprenylphenol. 2-Polyprenylphenol + CO2 <=> 4-Hydroxy-3-polyprenylbenzoate (R04985, EC 4.1.1.98). Catalysed by 4-hydroxy-3-polyprenylbenzoate decarboxylase: A3BBH6_03190; flavin prenyltransferase: A3BBH6_09940.
* 2-Methoxy-6-all-trans-polyprenyl-1,4-benzoquinol => 5-Methoxy-2-methyl-3-(all-trans-polyprenyl)benzene-1,4-diol. S-Adenosyl-L-methionine + 2-Methoxy-6-all-trans-polyprenyl-1,4-benzoquinol <=> S-Adenosyl-L-homocysteine + 5-Methoxy-2-methyl-3-(all-trans-polyprenyl)benzene-1,4-diol (R09737, EC 2.1.1.201). Catalysed by demethylmenaquinone methyltransferase / 2-methoxy-6-polyprenyl-1,4-benzoquinol methylase: menG.
* Cob(II)yrinate a,c diamide => Adenosyl cobyrinate a,c diamide. 2 ATP + 2 Cob(II)yrinate a,c diamide + [Reduced NADPH---hemoprotein reductase] <=> 2 Triphosphate + 2 Adenosyl cobyrinate a,c diamide + [Oxidized NADPH---hemoprotein reductase] (R12184, EC 2.5.1.17). Catalysed by cob(I)alamin adenosyltransferase: A3BBH6_00530.
* D-Fructose 6-phosphate => D-Mannose 6-phosphate. D-Mannose 6-phosphate <=> D-Fructose 6-phosphate (R00772, EC 5.3.1.8). Catalysed by mannose-6-phosphate isomerase: A3BBH6_02100.
* UDP-glucose => UDP-glucuronate. UDP-glucose + H2O + 2 NAD+ <=> UDP-glucuronate + 2 NADH + 2 H+ (R00286, EC 1.1.1.22). Catalysed by UDPglucose 6-dehydrogenase: A3BBH6_21300.
* 4-Phospho-D-erythronate <=> 2-Oxo-3-hydroxy-4-phosphobutanoate. 4-Phospho-D-erythronate + NAD+ <=> 2-Oxo-3-hydroxy-4-phosphobutanoate + NADH + H+ (R04210, EC 1.1.1.290). Catalysed by erythronate-4-phosphate dehydrogenase: pdxB (A3BBH6_07070).
* 2-Oxo-3-hydroxy-4-phosphobutanoate <=> O-Phospho-4-hydroxy-L-threonine. O-Phospho-4-hydroxy-L-threonine + 2-Oxoglutarate <=> 2-Oxo-3-hydroxy-4-phosphobutanoate + L-Glutamate (R05085, EC 2.6.1.52). Catalysed by phosphoserine aminotransferase: serC (A3BBH6_28950).
* 3-Amino-2-oxopropyl phosphate => Pyridoxine phosphate. 3-Amino-2-oxopropyl phosphate + 1-Deoxy-D-xylulose 5-phosphate <=> Pyridoxine phosphate + Orthophosphate + 2 H2O (R05838, EC 2.6.99.2). Catalysed by pyridoxine 5-phosphate synthase: pdxJ (A3BBH6_07590).
* Thiamin monophosphate => Thiamine. Thiamin monophosphate + H2O <=> Thiamine + Orthophosphate (R02135, EC 3.1.3.1). Catalysed by alkaline phosphatase: A3BBH6_01400, A3BBH6_20100.
* GTP => 7,8-Dihydroneopterin 3'-triphosphate. GTP + H2O <=> 7,8-Dihydroneopterin 3'-triphosphate + Formate (R00424, EC 3.5.4.16). Catalysed by GTP cyclohydrolase IA: folE.
* 7,8-Dihydroneopterin 3'-triphosphate => 6-Pyruvoyltetrahydropterin. 7,8-Dihydroneopterin 3'-triphosphate <=> 6-Pyruvoyltetrahydropterin + Triphosphate (R04286, EC 4.2.3.12). Catalysed by 6-pyruvoyltetrahydropterin/6-carboxytetrahydropterin synthase: A3BBH6_12980.
* NAD+ => NADP+. ATP + NAD+ <=> ADP + NADP+ (R00104, EC 2.7.1.23). Catalysed by NAD+ kinase: nadK (A3BBH6_07600).
* Dihydrofolate <=> Folate. Dihydrofolate + NAD+ <=> Folate + NADH + H+ (R02235, EC 1.5.1.3). Catalysed by dihydrofolate reductase: dfrA.
* Folate => Tetrahydrofolate. Tetrahydrofolate + 2 NAD+ <=> Folate + 2 NADH + 2 H+ (R00937, EC 1.5.1.3). Catalysed by dihydrofolate reductase: dfrA.
* Tetrahydrofolate <=> THF-L-glutamate. ATP + Tetrahydrofolate + L-Glutamate <=> ADP + Orthophosphate + THF-L-glutamate (R00942, EC 6.3.2.17). Catalysed by dihydrofolate synthase / folylpolyglutamate synthase: folC.
* Folate => Tetrahydrofolate. Tetrahydrofolate + 2 NADP+ <=> Folate + 2 NADPH + 2 H+ (R00940, EC 1.5.1.3). Catalysed by dihydrofolate reductase: dfrA.
* Dihydrofolate <=> Folate. Dihydrofolate + NADP+ <=> Folate + NADPH + H+ (R02236, EC 1.5.1.3). Catalysed by dihydrofolate reductase: dfrA.
* Enzyme N6-(dihydrolipoyl)lysine <=> Enzyme N6-(lipoyl)lysine. Enzyme N6-(dihydrolipoyl)lysine + NAD+ <=> Enzyme N6-(lipoyl)lysine + NADH + H+ (R07618, EC 1.8.1.4). Catalysed by dihydrolipoyl dehydrogenase: lpdA2 (A3BBH6_29070).
* L-Methionine => S-Adenosyl-L-methionine. Orthophosphate + Diphosphate + S-Adenosyl-L-methionine <=> ATP + L-Methionine + H2O (R00177, EC 2.5.1.6). Catalysed by S-adenosylmethionine synthetase: metK (A3BBH6_20050).
* Cob(I)alamin => Cobamide coenzyme. ATP + Cob(I)alamin <=> Triphosphate + Cobamide coenzyme (R01492, EC 2.5.1.17). Catalysed by cob(I)alamin adenosyltransferase: A3BBH6_00530.
* 7,8-Dihydrobiopterin => Tetrahydrobiopterin. Tetrahydrobiopterin + NADP+ <=> 7,8-Dihydrobiopterin + NADPH + H+ (R11765, EC 1.5.1.3). Catalysed by dihydrofolate reductase: dfrA.
* THF-polyglutamate <=> THF-polyglutamate. ATP + THF-polyglutamate(n) + L-Glutamate <=> ADP + Orthophosphate + THF-polyglutamate(n+1) (R04241, EC 6.3.2.17). Catalysed by dihydrofolate synthase / folylpolyglutamate synthase: folC.

The pathway described above: Biosynthesis of cofactors - Alistipes onderdonkii subsp. vulgaris
KEGG pathway aok01240
Class: Pathway map

[Modules complete in this genome]
* Tetrahydrofolate biosynthesis, GTP => THF (M00126)
* NAD biosynthesis, aspartate => quinolinate => NAD (M00115)
* Coenzyme A biosynthesis, pantothenate => CoA (M00120)
* Lipoic acid biosynthesis, plants and bacteria, octanoyl-ACP => dihydrolipoyl-E2/H (M00881)
* Menaquinone biosynthesis, futalosine pathway (M00930)
